AGORA2 Aeromonas hydrophila SNUFPC A8: Pentose and glucuronate interconversions
Organism: Aeromonas hydrophila SNUFPC A8
17 reactions and 25 genes.

reaction | equation | compartment | EC | gene rule | PMID
arabinose-5-phosphate isomerase | D-ribulose 5-phosphate(2-) <-> D-Arabinose 5-phosphate | cytosol | 5.3.1.13 | AH8_RS0109435 | -
L-Arabitol:NAD+ 1-oxidoreductase | L-arabinitol + Nicotinamide adenine dinucleotide <-> L-arabinose + proton + Nicotinamide adenine dinucleotide - reduced | cytosol | - | WP_026080201.1 or WP_026080327.1 | -
L-arabinitol:NADP oxidoreductase | L-arabinitol + Nicotinamide adenine dinucleotide phosphate <-> L-arabinose + proton + Nicotinamide adenine dinucleotide phosphate - reduced | cytosol | 1.1.1.21 | WP_026080201.1 or WP_026080327.1 | -
L-arabinose isomerase | L-arabinose <-> L-Ribulose | cytosol | 5.3.1.4 | (AH8_RS0111385 or WP_017409640.1) or (AH8_RS0115005 or AH8_RS0116805 or AH8_RS0114090 or WP_017410140.1) | -
D ribose aldose ketose isomerase | D-ribose <-> D-ribulose | cytosol | - | AH8_RS0116675 | -
L-Galactono-1,4-lactone:oxygen 3-oxidoreductase | L-Galactono-1,4-lactone + O2 <-> L-ascorbate + Hydrogen peroxide + proton | cytosol | - | WP_017410859.1 | -
D-Galactono-1,4-lactone hydroxyacylhydrolase | gamma-D-Galactonolactone + Water <-> D-Galactonate + proton | cytosol | - | WP_011704614.1 | -
ATP:D-galacturonate 1-phosphotransferase | ATP + D-Galacturonate <-> ADP + D-Galacturonate 1-phosphate | cytosol | - | WP_011706091.1 | -
glucuronate isomerase (D-glucuronate) | D-glucuronate <-> D-Fructuronate | cytosol | 5.3.1.12 | WP_017408371.1 | -
glucuronate isomerase (D-galacturonate) | D-Galacturonate <-> D-Tagaturonate | cytosol | 5.3.1.12 | WP_017408371.1 | -
Lacaldehyde reductase (R-propane-1,2-diol forming), NADPH | proton + (R)-lactaldehyde + Nicotinamide adenine dinucleotide phosphate - reduced <-> (R)-propane-1,2-diol + Nicotinamide adenine dinucleotide phosphate | cytosol | 1.1.1.21 | WP_026080327.1 or WP_026080201.1 | -
ATP:D-ribulose-5-phosphate 1-phosphotransferase | ATP + D-ribulose 5-phosphate(2-) <-> ADP + proton + D-Ribulose 1,5-bisphosphate | cytosol | 2.7.1.19 | WP_011704920.1 | -
L-ribulose-5-phosphate 3-epimerase | L-Ribulose 5-phosphate <-> L-Xylulose 5-phosphate | cytosol | 5.1.3.22, 5.-.-.- | 1232673.3.1584_38.peg | -
L-ribulose-phosphate 4-epimerase | L-Ribulose 5-phosphate <-> D-xylulose 5-phosphate(2-) | cytosol | 5.1.3.4 | WP_017409639.1 or AH8_RS0111380 | -
Rhamnulokinase | ATP + L-xylulose <-> ADP + proton + L-Xylulose 1-phosphate | cytosol | 2.7.1.5 | WP_017408697.1 or AH8_RS0104760 | -
UDPglucoseNAD+ oxidoreductase | Water + 2 Nicotinamide adenine dinucleotide + UDPglucose <-> 3 proton + 2 Nicotinamide adenine dinucleotide - reduced + UDP-D-glucuronate | cytosol | 1.1.1.22 | AH8_RS0116585 or WP_017410353.1 | -
xylose isomerase | aldehydo-D-xylose <-> D-xylulose | cytosol | 5.3.1.5 | WP_017410142.1 or WP_017411125.1 or AH8_RS0122040 | -

Genes: AH8_RS0109435, WP_026080201.1, WP_026080327.1, AH8_RS0111385, WP_017409640.1, AH8_RS0115005, AH8_RS0116805, AH8_RS0114090, WP_017410140.1, AH8_RS0116675, WP_017410859.1, WP_011704614.1, WP_011706091.1, WP_017408371.1, WP_011704920.1, 1232673.3.1584_38.peg, WP_017409639.1, AH8_RS0111380, WP_017408697.1, AH8_RS0104760, AH8_RS0116585, WP_017410353.1, WP_017410142.1, WP_017411125.1, AH8_RS0122040